Phenylalanine, tyrosine and tryptophan biosynthesis in an organism or community that the file does not name
Subsystem of SRR9206439.asm1 (Gibbons-Lab/2021_microbiome_course_data), a genome-scale metabolic model of an organism or community that the file does not name. It holds 3 reactions and 4 genes.
The model file names no subsystems; reactions are grouped by the subsystem or pathway that their identifiers have in BiGG, VMH, KEGG or MetaCyc, so a group may be only a fragment of its pathway.

- Chorismate + Ammonium → Anthranilate + H2O + H+ + Pyruvate in the cytosol. Anthranilate synthase 2 (EC 4.1.3.27), encoded by k141_10_46 or k141_10_47 or (k141_10_46 and k141_10_47). KEGG R00985; MetaNetX MNXR95844.
- L-Arogenate → CO2 + H2O + L-Phenylalanine in the cytosol. L-Arogenate hydro-lyase (EC 4.2.1.51, 4.2.1.91), encoded by k141_33_102. Rhea 12536, 12537; KEGG R00691; MetaNetX MNXR95958.
- Nicotinamide adenine dinucleotide phosphate + Quinate ⇌ 3-Dehydroquinate + H+ + Nicotinamide adenine dinucleotide phosphate - reduced in the cytosol. Quinate dehydrogenase  NADP, encoded by k141_80_20.

Genes: k141_10_46, k141_10_47, k141_33_102, k141_80_20